One subsystem of Staphylococcus aureus subsp. aureus N315 (matthiaskoenig/cy3sbml), a genome-scale metabolic model of Staphylococcus aureus subsp. aureus N315: 4 reactions and 1 gene.
The model file names no subsystems; reactions are grouped by the subsystem or pathway that their identifiers have in BiGG, VMH, KEGG or MetaCyc, so a group may be only a fragment of its pathway.

1. acyl-CoA dehydrogenase (butanoyl-CoA), EC 1.3.1.44, 1.3.1.9, 1.3.99.2
   H+ + Crotonoyl-CoA + Nicotinamide adenine dinucleotide - reduced <-> Nicotinamide adenine dinucleotide + Butanoyl-CoA  (cytosol)
   Genes: SA_RS11955

2. acyl-CoA dehydrogenase (hexanoyl-CoA), EC 1.3.1.44
   H+ + trans-Hex-2-enoyl-CoA + Nicotinamide adenine dinucleotide - reduced <-> Hexanoyl-CoA (n-C6:0CoA) + Nicotinamide adenine dinucleotide  (cytosol)
   Genes: SA_RS11955

3. acyl-CoA dehydrogenase (octanoyl-CoA), EC 1.3.99.3
   Octanoyl-CoA (n-C8:0CoA) + Nicotinamide adenine dinucleotide <-> H+ + trans-Oct-2-enoyl-CoA + Nicotinamide adenine dinucleotide - reduced  (cytosol)
   Genes: SA_RS11955

4. acyl-CoA dehydrogenase (tetradecanoyl-CoA), EC 1.3.99.3
   Tetradecanoyl-CoA (n-C14:0CoA) + Nicotinamide adenine dinucleotide <-> H+ + trans-Tetradec-2-enoyl-CoA + Nicotinamide adenine dinucleotide - reduced  (cytosol)
   Genes: SA_RS11955

Subsystem: Fatty Acid Degradation